6-methoxymellein biosynthesis in an organism or community that the file does not name
Subsystem of metaCycRxns (SysBioChalmers/RAVEN), a genome-scale metabolic model of an organism or community that the file does not name. It holds 3 reactions.

1. RXN-7405
   Acetyl-CoA + 4 Malonyl-CoA + NADPH + 5 H+ → 6-Hydroxymellein + 4 CO2 + 5 CoA + NADP + H2O

2. S-Adenosyl-L-methionine:6-hydroxymellein 6-O-methyltransferase, EC 2.1.1.108
   6-Hydroxymellein + S-Adenosyl-L-methionine → 6-Methoxymellein + S-Adenosyl-homocysteine + H+

3. rxn04368
   Acetyl-CoA + 2 Malonyl-CoA + H+ → 2 CO2 + 3 CoA + Triacetate lactone